# Metabolic pathways - Niallia tiangongensis (part 2 of 7)
KEGG pathway ntgc01100
Organism: Niallia tiangongensis (Prokaryotes > Bacteria > Bacilli > Niallia)
Projected from a reference pathway through KEGG orthologs, so not all of it need apply to this organism.

Lysine biosynthesis, acetyl-DAP pathway, aspartate => lysine (module M00525, complete in this genome)
4. (2S,4S)-4-Hydroxy-2,3,4,5-tetrahydrodipicolinate <=> 2,3,4,5-Tetrahydrodipicolinate. 2,3,4,5-Tetrahydrodipicolinate + NAD+ + H2O <=> (2S,4S)-4-Hydroxy-2,3,4,5-tetrahydrodipicolinate + NADH + H+ (R04198, EC 1.17.1.8). Catalysed by 4-hydroxy-tetrahydrodipicolinate reductase: dapB (AB3U99_14425). Alternatively: 2,3,4,5-Tetrahydrodipicolinate + NADP+ + H2O <=> (2S,4S)-4-Hydroxy-2,3,4,5-tetrahydrodipicolinate + NADPH + H+ (R04199, EC 1.17.1.8). Catalysed by 4-hydroxy-tetrahydrodipicolinate reductase: dapB.
5. 2,3,4,5-Tetrahydrodipicolinate <=> N-Acetyl-L-2-amino-6-oxopimelate. 2,3,4,5-Tetrahydrodipicolinate + Acetyl-CoA + H2O <=> N-Acetyl-L-2-amino-6-oxopimelate + CoA (R04364, EC 2.3.1.89). Catalysed by tetrahydrodipicolinate N-acetyltransferase: dapD (AB3U99_09040).
6. N-Acetyl-L-2-amino-6-oxopimelate <=> N6-Acetyl-LL-2,6-diaminoheptanedioate. Reaction R04467. No gene is listed for this step.
7. N6-Acetyl-LL-2,6-diaminoheptanedioate <=> LL-2,6-Diaminoheptanedioate. N6-Acetyl-LL-2,6-diaminoheptanedioate + H2O <=> Acetate + LL-2,6-Diaminoheptanedioate (R02733, EC 3.5.1.47). Catalysed by N-acetyldiaminopimelate deacetylase: AB3U99_09045.
8. LL-2,6-Diaminoheptanedioate <=> meso-2,6-Diaminoheptanedioate (R02735, EC 5.1.1.7). Catalysed by diaminopimelate epimerase: dapF (AB3U99_13780).
9. meso-2,6-Diaminoheptanedioate <=> L-Lysine. meso-2,6-Diaminoheptanedioate <=> L-Lysine + CO2 (R00451, EC 4.1.1.20). Catalysed by diaminopimelate decarboxylase: lysA (AB3U99_14760).

Methionine biosynthesis, aspartate => homoserine => methionine (module M00017, complete in this genome)
1. L-Aspartate <=> 4-Phospho-L-aspartate. Reaction R00480 (AB3U99_03305, dapG, AB3U99_16875), as in step 1 of module M00525.
2. 4-Phospho-L-aspartate <=> L-Aspartate 4-semialdehyde. Reaction R02291 (AB3U99_10160), as in step 2 of module M00525.
3. L-Aspartate 4-semialdehyde <=> L-Homoserine. L-Homoserine + NAD+ <=> L-Aspartate 4-semialdehyde + NADH + H+ (R01773, EC 1.1.1.3). Catalysed by homoserine dehydrogenase: AB3U99_18290, AB3U99_22340. Alternatively: L-Homoserine + NADP+ <=> L-Aspartate 4-semialdehyde + NADPH + H+ (R01775, EC 1.1.1.3). Catalysed by homoserine dehydrogenase: AB3U99_18290, AB3U99_22340.
4. L-Homoserine <=> O-Succinyl-L-homoserine. Succinyl-CoA + L-Homoserine <=> CoA + O-Succinyl-L-homoserine (R01777, EC 2.3.1.46). Catalysed by homoserine O-succinyltransferase/O-acetyltransferase: metA (AB3U99_14125).
5. O-Succinyl-L-homoserine <=> L-Cystathionine. O-Succinyl-L-homoserine + L-Cysteine <=> L-Cystathionine + Succinate (R03260, EC 2.5.1.48). Catalysed by cystathionine gamma-synthase: AB3U99_12060, AB3U99_20385.
6. From the product of step 3: L-Homoserine <=> O-Phospho-L-homoserine. ATP + L-Homoserine <=> ADP + O-Phospho-L-homoserine (R01771, EC 2.7.1.39). Catalysed by homoserine kinase: thrB (AB3U99_18280).
7. O-Phospho-L-homoserine <=> L-Cystathionine. Reaction R13363. No gene is listed for this step.
8. L-Cystathionine <=> L-Homocysteine. L-Cystathionine + H2O <=> L-Homocysteine + Ammonia + Pyruvate (R01286, EC 4.4.1.13). Catalysed by cysteine-S-conjugate beta-lyase: metC (AB3U99_12055); cysteine-S-conjugate beta-lyase: AB3U99_20290.
9. L-Homocysteine <=> L-Methionine. 5-Methyltetrahydrofolate + L-Homocysteine <=> Tetrahydrofolate + L-Methionine (R00946, EC 2.1.1.13). Catalysed by 5-methyltetrahydrofolate--homocysteine methyltransferase: metH (AB3U99_12045); methionine synthase / methylenetetrahydrofolate reductase (NADH): AB3U99_12050.

C5 isoprenoid biosynthesis, non-mevalonate pathway (module M00096, complete in this genome)
1. D-Glyceraldehyde 3-phosphate + Pyruvate <=> 1-Deoxy-D-xylulose 5-phosphate. Pyruvate + D-Glyceraldehyde 3-phosphate <=> 1-Deoxy-D-xylulose 5-phosphate + CO2 (R05636, EC 2.2.1.7). Catalysed by 1-deoxy-D-xylulose-5-phosphate synthase: dxs (AB3U99_15340).
2. 1-Deoxy-D-xylulose 5-phosphate <=> 2-C-Methyl-D-erythritol 4-phosphate. 2-C-Methyl-D-erythritol 4-phosphate + NADP+ <=> 1-Deoxy-D-xylulose 5-phosphate + NADPH + H+ (R05688, EC 1.1.1.267). Catalysed by 1-deoxy-D-xylulose-5-phosphate reductoisomerase: AB3U99_10055.
3. 2-C-Methyl-D-erythritol 4-phosphate <=> 4-(Cytidine 5'-diphospho)-2-C-methyl-D-erythritol. 2-C-Methyl-D-erythritol 4-phosphate + CTP <=> 4-(Cytidine 5'-diphospho)-2-C-methyl-D-erythritol + Diphosphate (R05633, EC 2.7.7.60). Catalysed by 2-C-methyl-D-erythritol 4-phosphate cytidylyltransferase: ispD (AB3U99_00620).
4. 4-(Cytidine 5'-diphospho)-2-C-methyl-D-erythritol <=> 2-Phospho-4-(cytidine 5'-diphospho)-2-C-methyl-D-erythritol. 4-(Cytidine 5'-diphospho)-2-C-methyl-D-erythritol + ATP <=> 2-Phospho-4-(cytidine 5'-diphospho)-2-C-methyl-D-erythritol + ADP (R05634, EC 2.7.1.148). Catalysed by 4-diphosphocytidyl-2-C-methyl-D-erythritol kinase: ispE (AB3U99_00315).
5. 2-Phospho-4-(cytidine 5'-diphospho)-2-C-methyl-D-erythritol <=> 2-C-Methyl-D-erythritol 2,4-cyclodiphosphate. 2-Phospho-4-(cytidine 5'-diphospho)-2-C-methyl-D-erythritol <=> 2-C-Methyl-D-erythritol 2,4-cyclodiphosphate + CMP (R05637, EC 4.6.1.12). Catalysed by 2-C-methyl-D-erythritol 2,4-cyclodiphosphate synthase: ispF (AB3U99_00625).
6. 2-C-Methyl-D-erythritol 2,4-cyclodiphosphate <=> 1-Hydroxy-2-methyl-2-butenyl 4-diphosphate. 2-C-Methyl-D-erythritol 2,4-cyclodiphosphate + 2 Reduced ferredoxin <=> 1-Hydroxy-2-methyl-2-butenyl 4-diphosphate + H2O + 2 Oxidized ferredoxin (R08689, EC 1.17.7.1). Catalysed by (E)-4-hydroxy-3-methylbut-2-enyl-diphosphate synthase: ispG (AB3U99_15740). Alternatively: 1-Hydroxy-2-methyl-2-butenyl 4-diphosphate + H2O + Oxidized flavodoxin <=> 2-C-Methyl-D-erythritol 2,4-cyclodiphosphate + Reduced flavodoxin (R10859, EC 1.17.7.3). Catalysed by (E)-4-hydroxy-3-methylbut-2-enyl-diphosphate synthase: ispG.
7. 1-Hydroxy-2-methyl-2-butenyl 4-diphosphate <=> Isopentenyl diphosphate. 1-Hydroxy-2-methyl-2-butenyl 4-diphosphate + 2 Reduced ferredoxin + 2 H+ <=> Isopentenyl diphosphate + 2 Oxidized ferredoxin + H2O (R05884, EC 1.17.7.4). Catalysed by 4-hydroxy-3-methylbut-2-en-1-yl diphosphate reductase: AB3U99_15780.
8. Isopentenyl diphosphate <=> Dimethylallyl diphosphate (R01123, EC 5.3.3.2). Catalysed by isopentenyl-diphosphate Delta-isomerase: fni (AB3U99_05075).

Heme biosynthesis, bacteria, glutamyl-tRNA => coproporphyrin III => heme (module M00926, complete in this genome)
1. L-Glutamyl-tRNA(Glu) <=> (S)-4-Amino-5-oxopentanoate. L-Glutamyl-tRNA(Glu) + NADPH + H+ <=> (S)-4-Amino-5-oxopentanoate + tRNA(Glu) + NADP+ (R04109, EC 1.2.1.70). Catalysed by glutamyl-tRNA reductase: hemA (AB3U99_16690).
2. (S)-4-Amino-5-oxopentanoate <=> 5-Aminolevulinate. 5-Aminolevulinate <=> (S)-4-Amino-5-oxopentanoate (R02272, EC 5.4.3.8). Catalysed by glutamate-1-semialdehyde 2,1-aminomutase: AB3U99_04715, hemL (AB3U99_16665).
3. 5-Aminolevulinate <=> Porphobilinogen. 2 5-Aminolevulinate <=> Porphobilinogen + 2 H2O (R00036, EC 4.2.1.24). Catalysed by porphobilinogen synthase: hemB (AB3U99_16670).
4. Porphobilinogen <=> Hydroxymethylbilane. 4 Porphobilinogen + H2O <=> Hydroxymethylbilane + 4 Ammonia (R00084, EC 2.5.1.61). Catalysed by hydroxymethylbilane synthase: hemC (AB3U99_16680).
5. Hydroxymethylbilane <=> Uroporphyrinogen III. Hydroxymethylbilane <=> Uroporphyrinogen III + H2O (R03165, EC 4.2.1.75). Catalysed by uroporphyrinogen-III synthase: AB3U99_16675; uroporphyrinogen III methyltransferase / synthase: cobA (AB3U99_07655).
6. Uroporphyrinogen III <=> Coproporphyrinogen III. Uroporphyrinogen III <=> Coproporphyrinogen III + 4 CO2 (R03197, EC 4.1.1.37). Catalysed by uroporphyrinogen decarboxylase: hemE (AB3U99_06170).
7. Coproporphyrinogen III <=> Coproporphyrin III. Coproporphyrinogen III + 3 Oxygen <=> Coproporphyrin III + 3 Hydrogen peroxide (R04178, EC 1.3.3.15). Catalysed by protoporphyrinogen/coproporphyrinogen III oxidase: AB3U99_01880.
8. Coproporphyrin III <=> Fe-coproporphyrin III. Fe-coproporphyrin III + 2 H+ <=> Coproporphyrin III + Fe2+ (R11329, EC 4.99.1.9). Catalysed by protoporphyrin/coproporphyrin ferrochelatase: hemH (AB3U99_06175).
9. Fe-coproporphyrin III <=> Heme. Fe-coproporphyrin III + 2 Hydrogen peroxide <=> Heme + 2 CO2 + 4 H2O (R11522, EC 1.3.98.5). Catalysed by hydrogen peroxide-dependent heme synthase: hemQ (AB3U99_22840).

Deoxyribonucleotide biosynthesis, ADP/GDP/CDP/UDP => dATP/dGTP/dCTP/dUTP (module M00053, complete in this genome)
1. ADP <=> dADP. dADP + Thioredoxin disulfide + H2O <=> Thioredoxin + ADP (R02017, EC 1.17.4.1). Catalysed by ribonucleoside-diphosphate reductase alpha chain: AB3U99_13245; ribonucleoside-diphosphate reductase beta chain: AB3U99_13250.
2. dADP <=> dATP. ATP + dADP <=> ADP + dATP (R01137, EC 2.7.4.6). Catalysed by nucleoside-diphosphate kinase: ndk (AB3U99_14515).
3. New starting compound: GDP <=> dGDP. dGDP + Thioredoxin disulfide + H2O <=> GDP + Thioredoxin (R02019, EC 1.17.4.1). Catalysed by ribonucleoside-diphosphate reductase alpha chain: AB3U99_13245; ribonucleoside-diphosphate reductase beta chain: AB3U99_13250.
4. dGDP <=> dGTP. ATP + dGDP <=> ADP + dGTP (R01857, EC 2.7.4.6). Catalysed by nucleoside-diphosphate kinase: ndk.
5. New starting compound: CDP <=> dCDP. dCDP + Thioredoxin disulfide + H2O <=> Thioredoxin + CDP (R02024, EC 1.17.4.1). Catalysed by ribonucleoside-diphosphate reductase alpha chain: AB3U99_13245; ribonucleoside-diphosphate reductase beta chain: AB3U99_13250.
6. dCDP <=> dCTP. ATP + dCDP <=> ADP + dCTP (R02326, EC 2.7.4.6). Catalysed by nucleoside-diphosphate kinase: ndk.
7. New starting compound: UDP <=> dUDP. dUDP + Thioredoxin disulfide + H2O <=> Thioredoxin + UDP (R02018, EC 1.17.4.1). Catalysed by ribonucleoside-diphosphate reductase alpha chain: AB3U99_13245; ribonucleoside-diphosphate reductase beta chain: AB3U99_13250.
8. dUDP <=> dUTP. ATP + dUDP <=> ADP + dUTP (R02331, EC 2.7.4.6). Catalysed by nucleoside-diphosphate kinase: ndk.

Siroheme biosynthesis, glutamyl-tRNA => siroheme (module M00846, complete in this genome)
1. L-Glutamyl-tRNA(Glu) <=> (S)-4-Amino-5-oxopentanoate. Reaction R04109 (hemA), as in step 1 of module M00926.
2. (S)-4-Amino-5-oxopentanoate <=> 5-Aminolevulinate. Reaction R02272 (AB3U99_04715, hemL), as in step 2 of module M00926.
3. 5-Aminolevulinate <=> Porphobilinogen. Reaction R00036 (hemB), as in step 3 of module M00926.
4. Porphobilinogen <=> Hydroxymethylbilane. Reaction R00084 (hemC), as in step 4 of module M00926.
5. Hydroxymethylbilane <=> Uroporphyrinogen III. Reaction R03165 (AB3U99_16675, cobA), as in step 5 of module M00926.
6. Uroporphyrinogen III <=> Precorrin 2. 2 S-Adenosyl-L-methionine + Uroporphyrinogen III <=> 2 S-Adenosyl-L-homocysteine + Precorrin 2 (R03194, EC 2.1.1.107). Catalysed by uroporphyrin-III C-methyltransferase: cobA (AB3U99_01590); uroporphyrinogen III methyltransferase / synthase: cobA.
7. Precorrin 2 <=> Sirohydrochlorin. Precorrin 2 + NAD+ <=> Sirohydrochlorin + NADH + H+ (R03947, EC 1.3.1.76). Catalysed by precorrin-2 dehydrogenase: AB3U99_01600.
8. Sirohydrochlorin <=> Siroheme. Siroheme + 2 H+ <=> Fe2+ + Sirohydrochlorin (R02864, EC 4.99.1.4). Catalysed by sirohydrochlorin ferrochelatase: AB3U99_01595.

PreQ1 biosynthesis, GTP => 7-Aminomethyl-7-deazaguanine (module M00988, complete in this genome)
1. GTP <=> Formamidopyrimidine nucleoside triphosphate. Reaction R00428 (folE), as in step 1 of module M00126.
2. Formamidopyrimidine nucleoside triphosphate <=> 2,5-Diaminopyrimidine nucleoside triphosphate. Reaction R05046 (folE), as in step 2 of module M00126.
3. 2,5-Diaminopyrimidine nucleoside triphosphate <=> 2,5-Diamino-6-(5'-triphosphoryl-3',4'-trihydroxy-2'-oxopentyl)-amino-4-oxopyrimidine. Reaction R05048 (folE), as in step 3 of module M00126.
4. 2,5-Diamino-6-(5'-triphosphoryl-3',4'-trihydroxy-2'-oxopentyl)-amino-4-oxopyrimidine <=> 7,8-Dihydroneopterin 3'-triphosphate. Reaction R04639 (folE), as in step 4 of module M00126.
5. 7,8-Dihydroneopterin 3'-triphosphate <=> 6-Carboxy-5,6,7,8-tetrahydropterin. 7,8-Dihydroneopterin 3'-triphosphate + H2O <=> 6-Carboxy-5,6,7,8-tetrahydropterin + Acetaldehyde + Triphosphate (R09959, EC 4.1.2.50). Catalysed by 6-pyruvoyltetrahydropterin/6-carboxytetrahydropterin synthase: queD (AB3U99_08240).
6. 6-Carboxy-5,6,7,8-tetrahydropterin <=> 7-Carboxy-7-carbaguanine. 6-Carboxy-5,6,7,8-tetrahydropterin <=> 7-Carboxy-7-carbaguanine + Ammonia (R10002, EC 4.3.99.3). Catalysed by 7-carboxy-7-deazaguanine synthase: queE (AB3U99_08245).
7. 7-Carboxy-7-carbaguanine <=> 7-Cyano-7-carbaguanine. 2 ATP + Ammonia + 7-Carboxy-7-carbaguanine <=> 2 AMP + 2 Diphosphate + 7-Cyano-7-carbaguanine (R09978, EC 6.3.4.20). Catalysed by 7-cyano-7-deazaguanine synthase: queC (AB3U99_08235).
8. 7-Cyano-7-carbaguanine <=> 7-Aminomethyl-7-carbaguanine. 7-Aminomethyl-7-carbaguanine + 2 NADP+ <=> 7-Cyano-7-carbaguanine + 2 NADPH + 2 H+ (R07605, EC 1.7.1.13). Catalysed by 7-cyano-7-deazaguanine reductase: queF (AB3U99_23585).

Shikimate pathway, phosphoenolpyruvate + erythrose-4P => chorismate (module M00022, complete in this genome)
1. Phosphoenolpyruvate + D-Erythrose 4-phosphate <=> 2-Dehydro-3-deoxy-D-arabino-heptonate 7-phosphate. Phosphoenolpyruvate + D-Erythrose 4-phosphate + H2O <=> 2-Dehydro-3-deoxy-D-arabino-heptonate 7-phosphate + Orthophosphate (R01826, EC 2.5.1.54). Catalysed by 3-deoxy-7-phosphoheptulonate synthase / chorismate mutase: AB3U99_17490.
2. 2-Dehydro-3-deoxy-D-arabino-heptonate 7-phosphate <=> 3-Dehydroquinate. 2-Dehydro-3-deoxy-D-arabino-heptonate 7-phosphate <=> 3-Dehydroquinate + Orthophosphate (R03083, EC 4.2.3.4). Catalysed by 3-dehydroquinate synthase: aroB (AB3U99_14500).
3. 3-Dehydroquinate <=> 3-Dehydroshikimate. 3-Dehydroquinate <=> 3-Dehydroshikimate + H2O (R03084, EC 4.2.1.10). Catalysed by 3-dehydroquinate dehydratase I: aroD (AB3U99_18845).
4. 3-Dehydroshikimate <=> Shikimate. Shikimate + NADP+ <=> 3-Dehydroshikimate + NADPH + H+ (R02413, EC 1.1.1.25). Catalysed by shikimate dehydrogenase: aroE (AB3U99_16050).
5. Shikimate <=> Shikimate 3-phosphate. ATP + Shikimate <=> ADP + Shikimate 3-phosphate (R02412, EC 2.7.1.71). Catalysed by shikimate kinase: AB3U99_18850.
6. Shikimate 3-phosphate <=> 5-O-(1-Carboxyvinyl)-3-phosphoshikimate. Phosphoenolpyruvate + Shikimate 3-phosphate <=> Orthophosphate + 5-O-(1-Carboxyvinyl)-3-phosphoshikimate (R03460, EC 2.5.1.19). Catalysed by 3-phosphoshikimate 1-carboxyvinyltransferase: aroA (AB3U99_14480).
7. 5-O-(1-Carboxyvinyl)-3-phosphoshikimate <=> Chorismate. 5-O-(1-Carboxyvinyl)-3-phosphoshikimate <=> Chorismate + Orthophosphate (R01714, EC 4.2.3.5). Catalysed by chorismate synthase: aroC (AB3U99_14505).

UDP-MurNAc biosynthesis, Fru-6P => UDP-MurNAc (module M00995, complete in this genome)
1. D-Fructose 6-phosphate <=> D-Glucosamine 6-phosphate. L-Glutamine + D-Fructose 6-phosphate <=> L-Glutamate + D-Glucosamine 6-phosphate (R00768, EC 2.6.1.16). Catalysed by glutamine---fructose-6-phosphate transaminase (isomerizing): glmS (AB3U99_01080).
2. D-Glucosamine 6-phosphate <=> alpha-D-Glucosamine 1-phosphate. alpha-D-Glucosamine 1-phosphate <=> D-Glucosamine 6-phosphate (R02060, EC 5.4.2.10). Catalysed by phosphoglucosamine mutase: glmM (AB3U99_01075).
3. alpha-D-Glucosamine 1-phosphate <=> N-Acetyl-alpha-D-glucosamine 1-phosphate. Acetyl-CoA + alpha-D-Glucosamine 1-phosphate <=> CoA + N-Acetyl-alpha-D-glucosamine 1-phosphate (R05332, EC 2.3.1.157). Catalysed by bifunctional UDP-N-acetylglucosamine pyrophosphorylase / glucosamine-1-phosphate N-acetyltransferase: glmU (AB3U99_00335).
4. N-Acetyl-alpha-D-glucosamine 1-phosphate <=> UDP-N-acetyl-alpha-D-glucosamine. UTP + N-Acetyl-alpha-D-glucosamine 1-phosphate <=> Diphosphate + UDP-N-acetyl-alpha-D-glucosamine (R00416, EC 2.7.7.23). Catalysed by bifunctional UDP-N-acetylglucosamine pyrophosphorylase / glucosamine-1-phosphate N-acetyltransferase: glmU.
5. UDP-N-acetyl-alpha-D-glucosamine <=> UDP-N-acetyl-3-(1-carboxyvinyl)-D-glucosamine. Phosphoenolpyruvate + UDP-N-acetyl-alpha-D-glucosamine <=> UDP-N-acetyl-3-(1-carboxyvinyl)-D-glucosamine + Orthophosphate (R00660, EC 2.5.1.7). Catalysed by UDP-N-acetylglucosamine 1-carboxyvinyltransferase: murA (AB3U99_12755), murA (AB3U99_22480), AB3U99_22685.
6. UDP-N-acetyl-3-(1-carboxyvinyl)-D-glucosamine <=> UDP-N-acetylmuramate. UDP-N-acetylmuramate + NAD+ <=> UDP-N-acetyl-3-(1-carboxyvinyl)-D-glucosamine + NADH + H+ (R03191, EC 1.3.1.98). Catalysed by UDP-N-acetylmuramate dehydrogenase: murB (AB3U99_01895). Alternatively: UDP-N-acetylmuramate + NADP+ <=> UDP-N-acetyl-3-(1-carboxyvinyl)-D-glucosamine + NADPH + H+ (R03192, EC 1.3.1.98). Catalysed by UDP-N-acetylmuramate dehydrogenase: murB.

Tryptophan biosynthesis, chorismate => tryptophan (module M00023, complete in this genome)
1. Chorismate <=> Anthranilate. Chorismate + Ammonia <=> Anthranilate + Pyruvate + H2O (R00985, EC 4.1.3.27). Catalysed by anthranilate synthase component I: trpE (AB3U99_13210); anthranilate synthase component II: AB3U99_13205. Alternatively: Chorismate + L-Glutamine <=> Anthranilate + Pyruvate + L-Glutamate (R00986, EC 4.1.3.27). Catalysed by anthranilate synthase component I: trpE; anthranilate synthase component II: AB3U99_13205.
2. Anthranilate <=> N-(5-Phospho-D-ribosyl)anthranilate. N-(5-Phospho-D-ribosyl)anthranilate + Diphosphate <=> Anthranilate + 5-Phospho-alpha-D-ribose 1-diphosphate (R01073, EC 2.4.2.18). Catalysed by anthranilate phosphoribosyltransferase: trpD (AB3U99_13200).
3. N-(5-Phospho-D-ribosyl)anthranilate <=> 1-(2-Carboxyphenylamino)-1-deoxy-D-ribulose 5-phosphate (R03509, EC 5.3.1.24). Catalysed by phosphoribosylanthranilate isomerase: AB3U99_13190.
4. 1-(2-Carboxyphenylamino)-1-deoxy-D-ribulose 5-phosphate <=> Indoleglycerol phosphate. 1-(2-Carboxyphenylamino)-1-deoxy-D-ribulose 5-phosphate <=> Indoleglycerol phosphate + CO2 + H2O (R03508, EC 4.1.1.48). Catalysed by indole-3-glycerol phosphate synthase: trpC (AB3U99_13195).
5. Indoleglycerol phosphate <=> L-Tryptophan. L-Serine + Indoleglycerol phosphate <=> L-Tryptophan + D-Glyceraldehyde 3-phosphate + H2O (R02722, EC 4.2.1.20). Catalysed by tryptophan synthase alpha chain: trpA (AB3U99_13180); tryptophan synthase beta chain: trpB (AB3U99_13185).

Ornithine biosynthesis, glutamate => ornithine (module M00028, complete in this genome)
1. L-Glutamate <=> N-Acetyl-L-glutamate. Acetyl-CoA + L-Glutamate <=> CoA + N-Acetyl-L-glutamate (R00259, EC 2.3.1.1). Catalysed by glutamate N-acetyltransferase / amino-acid N-acetyltransferase: argJ (AB3U99_06495).
2. N-Acetyl-L-glutamate <=> N-Acetyl-L-glutamate 5-phosphate. ATP + N-Acetyl-L-glutamate <=> ADP + N-Acetyl-L-glutamate 5-phosphate (R02649, EC 2.7.2.8). Catalysed by acetylglutamate kinase: argB (AB3U99_06500).
3. N-Acetyl-L-glutamate 5-phosphate <=> N-Acetyl-L-glutamate 5-semialdehyde. N-Acetyl-L-glutamate 5-semialdehyde + Orthophosphate + NADP+ <=> N-Acetyl-L-glutamate 5-phosphate + NADPH + H+ (R03443, EC 1.2.1.38). Catalysed by N-acetyl-gamma-glutamyl-phosphate reductase: argC (AB3U99_06490).
4. N-Acetyl-L-glutamate 5-semialdehyde <=> N-Acetylornithine. N-Acetylornithine + 2-Oxoglutarate <=> N-Acetyl-L-glutamate 5-semialdehyde + L-Glutamate (R02283, EC 2.6.1.11). Catalysed by acetylornithine/N-succinyldiaminopimelate aminotransferase: AB3U99_06505, AB3U99_20595.
5. N-Acetylornithine <=> L-Ornithine. N-Acetylornithine + L-Glutamate <=> L-Ornithine + N-Acetyl-L-glutamate (R02282, EC 2.3.1.35). Catalysed by glutamate N-acetyltransferase / amino-acid N-acetyltransferase: argJ.

Guanine ribonucleotide biosynthesis, IMP => GDP,GTP (module M00050, complete in this genome)
1. IMP <=> Xanthosine 5'-phosphate. IMP + NAD+ + H2O <=> Xanthosine 5'-phosphate + NADH + H+ (R01130, EC 1.1.1.205). Catalysed by IMP dehydrogenase: guaB (AB3U99_00075).
2. Xanthosine 5'-phosphate <=> GMP. ATP + Xanthosine 5'-phosphate + Ammonia <=> AMP + Diphosphate + GMP (R01230, EC 6.3.5.2). Catalysed by GMP synthase (glutamine-hydrolysing): guaA (AB3U99_02685). Alternatively: ATP + Xanthosine 5'-phosphate + L-Glutamine + H2O <=> AMP + Diphosphate + GMP + L-Glutamate (R01231, EC 6.3.5.2). Catalysed by GMP synthase (glutamine-hydrolysing): guaA.
3. GMP <=> GDP. ATP + GMP <=> ADP + GDP (R00332, EC 2.7.4.8). Catalysed by guanylate kinase: gmk (AB3U99_09530).
4. GDP <=> GTP. ATP + GDP <=> ADP + GTP (R00330, EC 2.7.4.6). Catalysed by nucleoside-diphosphate kinase: ndk.

Pyrimidine ribonucleotide biosynthesis, UMP => UDP/UTP,CDP/CTP (module M00052, complete in this genome)
1. UMP <=> UDP. ATP + UMP <=> ADP + UDP (R00158, EC 2.7.4.22). Catalysed by uridylate kinase: pyrH (AB3U99_10035).
2. UDP <=> UTP. ATP + UDP <=> ADP + UTP (R00156, EC 2.7.4.6). Catalysed by nucleoside-diphosphate kinase: ndk.
3. UTP <=> CTP. ATP + UTP + Ammonia <=> ADP + Orthophosphate + CTP (R00571, EC 6.3.4.2). Catalysed by CTP synthase: AB3U99_22705. Alternatively: ATP + UTP + L-Glutamine + H2O <=> ADP + Orthophosphate + CTP + L-Glutamate (R00573, EC 6.3.4.2). Catalysed by CTP synthase: AB3U99_22705.
4. CTP <=> CDP. ATP + CDP <=> ADP + CTP (R00570, EC 2.7.4.6). Catalysed by nucleoside-diphosphate kinase: ndk.

Pentose phosphate pathway, oxidative phase, glucose-6P => ribulose-5P (module M00006, complete in this genome)
1. beta-D-Glucose 6-phosphate <=> D-Glucono-1,5-lactone 6-phosphate. beta-D-Glucose 6-phosphate + NADP+ <=> D-Glucono-1,5-lactone 6-phosphate + NADPH + H+ (R02736, EC 1.1.1.363, 1.1.1.49). Catalysed by glucose-6-phosphate 1-dehydrogenase: zwf (AB3U99_15115). Alternatively: beta-D-Glucose 6-phosphate + NAD+ <=> D-Glucono-1,5-lactone 6-phosphate + NADH + H+ (R10907, EC 1.1.1.363). Catalysed by glucose-6-phosphate 1-dehydrogenase: zwf.
2. D-Glucono-1,5-lactone 6-phosphate <=> 6-Phospho-D-gluconate. D-Glucono-1,5-lactone 6-phosphate + H2O <=> 6-Phospho-D-gluconate (R02035, EC 3.1.1.31). Catalysed by 6-phosphogluconolactonase: AB3U99_04625.
3. 6-Phospho-D-gluconate <=> D-Ribulose 5-phosphate. 6-Phospho-D-gluconate + NADP+ <=> D-Ribulose 5-phosphate + CO2 + NADPH + H+ (R01528, EC 1.1.1.44). Catalysed by 6-phosphogluconate dehydrogenase: gnd (AB3U99_06895), gndA (AB3U99_15125). Alternatively: 6-Phospho-D-gluconate + NAD+ <=> D-Ribulose 5-phosphate + CO2 + NADH + H+ (R10221, EC 1.1.1.343). Catalysed by 6-phosphogluconate dehydrogenase: gnd, gndA.

NAD biosynthesis, aspartate => quinolinate => NAD (module M00115, complete in this genome)
1. L-Aspartate <=> Iminoaspartate. L-Aspartate + Oxygen <=> Iminoaspartate + Hydrogen peroxide (R00481, EC 1.4.3.16). Catalysed by L-aspartate oxidase: nadB (AB3U99_11450).
2. Iminoaspartate <=> Quinolinate. Quinolinate + 2 H2O + Orthophosphate <=> Iminoaspartate + Glycerone phosphate (R04292, EC 2.5.1.72). Catalysed by quinolinate synthase: nadA (AB3U99_11460).
3. Quinolinate <=> Nicotinate D-ribonucleotide. Nicotinate D-ribonucleotide + Diphosphate + CO2 <=> Quinolinate + 5-Phospho-alpha-D-ribose 1-diphosphate (R03348, EC 2.4.2.19). Catalysed by nicotinate-nucleotide pyrophosphorylase (carboxylating): nadC (AB3U99_11455).
4. Nicotinate D-ribonucleotide <=> Deamino-NAD+. ATP + Nicotinate D-ribonucleotide <=> Diphosphate + Deamino-NAD+ (R03005, EC 2.7.7.18). Catalysed by nicotinate-nucleotide adenylyltransferase: nadD (AB3U99_08375), AB3U99_16040.
5. Deamino-NAD+ <=> NAD+. ATP + Deamino-NAD+ + Ammonia <=> AMP + Diphosphate + NAD+ (R00189, EC 6.3.1.5). Catalysed by NAD+ synthase: nadE (AB3U99_12140).

Pantothenate biosynthesis, valine/L-aspartate => pantothenate (module M00119, complete in this genome)
1. L-Valine <=> 3-Methyl-2-oxobutanoic acid. Reaction R01214 (AB3U99_12310), as in step 5 of module M00019.
2. 3-Methyl-2-oxobutanoic acid <=> 2-Dehydropantoate. 5,10-Methylenetetrahydrofolate + 3-Methyl-2-oxobutanoic acid + H2O <=> Tetrahydrofolate + 2-Dehydropantoate (R01226, EC 2.1.2.11). Catalysed by 3-methyl-2-oxobutanoate hydroxymethyltransferase: panB (AB3U99_14395).
3. 2-Dehydropantoate <=> (R)-Pantoate. (R)-Pantoate + NADP+ <=> 2-Dehydropantoate + NADPH + H+ (R02472, EC 1.1.1.169). Catalysed by 2-dehydropantoate 2-reductase: AB3U99_09265.
4. New starting compound: L-Aspartate <=> beta-Alanine. L-Aspartate <=> beta-Alanine + CO2 (R00489, EC 4.1.1.11). Catalysed by aspartate 1-decarboxylase: panD (AB3U99_14385).
5. (R)-Pantoate + beta-Alanine <=> Pantothenate. ATP + (R)-Pantoate + beta-Alanine <=> AMP + Diphosphate + Pantothenate (R02473, EC 6.3.2.1). Catalysed by pantoate--beta-alanine ligase: panC (AB3U99_14390).

Coenzyme A biosynthesis, pantothenate => CoA (module M00120, complete in this genome)
1. Pantothenate <=> D-4'-Phosphopantothenate. ATP + Pantothenate <=> ADP + D-4'-Phosphopantothenate (R03018, EC 2.7.1.33). Catalysed by type III pantothenate kinase: AB3U99_00450.
2. D-4'-Phosphopantothenate <=> (R)-4'-Phosphopantothenoyl-L-cysteine. CTP + D-4'-Phosphopantothenate + L-Cysteine <=> CMP + Diphosphate + (R)-4'-Phosphopantothenoyl-L-cysteine (R04231, EC 6.3.2.5). Catalysed by phosphopantothenoylcysteine decarboxylase / phosphopantothenate---cysteine ligase: coaBC (AB3U99_09540).
3. (R)-4'-Phosphopantothenoyl-L-cysteine <=> Pantetheine 4'-phosphate. (R)-4'-Phosphopantothenoyl-L-cysteine <=> Pantetheine 4'-phosphate + CO2 (R03269, EC 4.1.1.36). Catalysed by phosphopantothenoylcysteine decarboxylase / phosphopantothenate---cysteine ligase: coaBC.
4. Pantetheine 4'-phosphate <=> Dephospho-CoA. ATP + Pantetheine 4'-phosphate <=> Diphosphate + Dephospho-CoA (R03035, EC 2.7.7.3). Catalysed by pantetheine-phosphate adenylyltransferase: coaD (AB3U99_09225).
5. Dephospho-CoA <=> CoA. ATP + Dephospho-CoA <=> ADP + CoA (R00130, EC 2.7.1.24). Catalysed by dephospho-CoA kinase: coaE (AB3U99_17055).

Molybdenum cofactor biosynthesis, GTP => molybdenum cofactor (module M00880, complete in this genome)
1. GTP <=> (8S)-3',8-Cyclo-7,8-dihydroguanosine 5'-triphosphate. GTP + S-Adenosyl-L-methionine + Reduced acceptor <=> (8S)-3',8-Cyclo-7,8-dihydroguanosine 5'-triphosphate + 5'-Deoxyadenosine + L-Methionine + Acceptor (R09394, EC 4.1.99.22). Catalysed by GTP 3',8-cyclase: moaA (AB3U99_06460).
2. (8S)-3',8-Cyclo-7,8-dihydroguanosine 5'-triphosphate <=> Precursor Z. (8S)-3',8-Cyclo-7,8-dihydroguanosine 5'-triphosphate + H2O <=> Precursor Z + Diphosphate (R11372, EC 4.6.1.17). Catalysed by cyclic pyranopterin monophosphate synthase: moaC (AB3U99_02395).
3. Precursor Z <=> Molybdopterin. Precursor Z + 2 Thiocarboxy-[sulfur-carrier protein] <=> Molybdopterin + 2 Sulfur-carrier protein (R09395, EC 2.8.1.12). Catalysed by molybdopterin synthase catalytic subunit: AB3U99_22900.
4. Molybdopterin <=> Adenylated molybdopterin. ATP + Molybdopterin <=> Diphosphate + Adenylated molybdopterin (R09726, EC 2.7.7.75). Catalysed by molybdopterin adenylyltransferase: AB3U99_17315.
5. Adenylated molybdopterin <=> Molybdoenzyme molybdenum cofactor. Adenylated molybdopterin + Molybdate <=> Molybdoenzyme molybdenum cofactor + AMP + H2O (R09735, EC 2.10.1.1). Catalysed by molybdopterin molybdotransferase: glp (AB3U99_06465).

Adenine ribonucleotide biosynthesis, IMP => ADP,ATP (module M00049, complete in this genome)
1. IMP <=> N6-(1,2-Dicarboxyethyl)-AMP. GTP + IMP + L-Aspartate <=> GDP + Orthophosphate + N6-(1,2-Dicarboxyethyl)-AMP (R01135, EC 6.3.4.4). Catalysed by adenylosuccinate synthase: AB3U99_24365.
2. N6-(1,2-Dicarboxyethyl)-AMP <=> AMP. N6-(1,2-Dicarboxyethyl)-AMP <=> Fumarate + AMP (R01083, EC 4.3.2.2). Catalysed by adenylosuccinate lyase: purB.
3. AMP <=> ADP. ATP + AMP <=> 2 ADP (R00127, EC 2.7.4.3). Catalysed by adenylate kinase: AB3U99_00850.
4. ADP <=> ATP. ATP + NDP <=> ADP + Nucleoside triphosphate (R00331, EC 2.7.4.6). Catalysed by nucleoside-diphosphate kinase: ndk.

Polyamine biosynthesis, arginine => agmatine => putrescine => spermidine (module M00133, complete in this genome)
1. L-Arginine <=> Agmatine. L-Arginine <=> Agmatine + CO2 (R00566, EC 4.1.1.19). Catalysed by arginine decarboxylase: AB3U99_09115.
2. Agmatine <=> Putrescine. Agmatine + H2O <=> Putrescine + Urea (R01157, EC 3.5.3.11). Catalysed by agmatinase: speB (AB3U99_22760).
3. New starting compound: S-Adenosyl-L-methionine <=> S-Adenosylmethioninamine. S-Adenosyl-L-methionine + H+ <=> S-Adenosylmethioninamine + CO2 (R00178, EC 4.1.1.50). Catalysed by S-adenosylmethionine decarboxylase: speD (AB3U99_12555).
4. S-Adenosylmethioninamine + Putrescine <=> Spermidine. S-Adenosylmethioninamine + Putrescine <=> 5'-Methylthioadenosine + Spermidine (R01920, EC 2.5.1.16). Catalysed by spermidine synthase: speE (AB3U99_22765).

C1-unit interconversion, prokaryotes (module M00140, complete in this genome)
1. Tetrahydrofolate <=> 5,10-Methylenetetrahydrofolate. 5,10-Methylenetetrahydrofolate + Glycine + H2O <=> Tetrahydrofolate + L-Serine (R00945, EC 2.1.2.1). Catalysed by glycine hydroxymethyltransferase: glyA (AB3U99_22555).
2. 5,10-Methylenetetrahydrofolate <=> 5,10-Methenyltetrahydrofolate. 5,10-Methylenetetrahydrofolate + NADP+ <=> 5,10-Methenyltetrahydrofolate + NADPH (R01220, EC 1.5.1.5). Catalysed by methylenetetrahydrofolate dehydrogenase (NADP+) / methenyltetrahydrofolate cyclohydrolase: AB3U99_13725.
3. 5,10-Methenyltetrahydrofolate <=> 10-Formyltetrahydrofolate. 5,10-Methenyltetrahydrofolate + H2O <=> 10-Formyltetrahydrofolate + H+ (R01655, EC 3.5.4.9). Catalysed by methylenetetrahydrofolate dehydrogenase (NADP+) / methenyltetrahydrofolate cyclohydrolase: AB3U99_13725.
4. 10-Formyltetrahydrofolate <=> Tetrahydrofolate. Tetrahydrofolate + Formate + ATP <=> ADP + Orthophosphate + 10-Formyltetrahydrofolate (R00943, EC 6.3.4.3). Catalysed by formate--tetrahydrofolate ligase: AB3U99_14120.

Formaldehyde assimilation, ribulose monophosphate pathway (module M00345, complete in this genome)
1. D-Ribulose 5-phosphate + Formaldehyde <=> D-arabino-Hex-3-ulose 6-phosphate (R05338, EC 4.1.2.43). Catalysed by 3-hexulose-6-phosphate synthase: hxlA (AB3U99_18670), hxlA (AB3U99_23190).
2. D-arabino-Hex-3-ulose 6-phosphate <=> D-Fructose 6-phosphate (R05339, EC 5.3.1.27). Catalysed by 6-phospho-3-hexuloisomerase: hxlB (AB3U99_18675), hxlB (AB3U99_23195).
3. D-Fructose 6-phosphate <=> D-Fructose 1,6-bisphosphate. Reaction R00756 (pfkA, AB3U99_19435), as in step 3 of module M00001.
4. D-Fructose 1,6-bisphosphate <=> D-Glyceraldehyde 3-phosphate. Reaction R01068 (AB3U99_07755, AB3U99_05285, AB3U99_22690), as in step 4 of module M00001.

Assimilatory sulfate reduction, sulfate => H2S (module M00176, complete in this genome)
1. Sulfate <=> Adenylyl sulfate. ATP + Sulfate <=> Diphosphate + Adenylyl sulfate (R00529, EC 2.7.7.4). Catalysed by sulfate adenylyltransferase: sat (AB3U99_01580).
2. Adenylyl sulfate <=> 3'-Phosphoadenylyl sulfate. ATP + Adenylyl sulfate <=> ADP + 3'-Phosphoadenylyl sulfate (R00509, EC 2.7.1.25). Catalysed by adenylylsulfate kinase: cysC (AB3U99_01585).
3. 3'-Phosphoadenylyl sulfate <=> Sulfite. Thioredoxin + 3'-Phosphoadenylyl sulfate <=> Thioredoxin disulfide + Sulfite + Adenosine 3',5'-bisphosphate (R02021, EC 1.8.4.8). Catalysed by phosphoadenosine phosphosulfate reductase: AB3U99_01570.
4. Sulfite <=> Hydrogen sulfide. Hydrogen sulfide + 3 NADP+ + 3 H2O <=> Sulfite + 3 NADPH + 3 H+ (R00858, EC 1.8.1.2). Catalysed by sulfite reductase (NADPH) flavoprotein alpha-component: AB3U99_01550; sulfite reductase (NADPH) hemoprotein beta-component: cysI (AB3U99_01545).

Glycine cleavage system (module M00621, complete in this genome)
1. Glycine + Lipoylprotein <=> [Protein]-S8-aminomethyldihydrolipoyllysine + CO2 (R03425, EC 1.4.4.2). Catalysed by glycine cleavage system P protein (glycine dehydrogenase) subunit 1: gcvPA (AB3U99_15500); glycine cleavage system P protein (glycine dehydrogenase) subunit 2: gcvPB (AB3U99_15495).
2. [Protein]-S8-aminomethyldihydrolipoyllysine + Tetrahydrofolate <=> Dihydrolipoylprotein + 5,10-Methylenetetrahydrofolate + Ammonia (R04125, EC 2.1.2.10). Catalysed by glycine cleavage system T protein (aminomethyltransferase): gcvT (AB3U99_15505).
3. Dihydrolipoylprotein <=> Lipoylprotein. Dihydrolipoylprotein + NAD+ <=> Lipoylprotein + NADH + H+ (R03815, EC 1.8.1.4). Catalysed by dihydrolipoyl dehydrogenase: lpdA.
4. From the substrate of step 2: Glycine + Tetrahydrofolate <=> Ammonia + 5,10-Methylenetetrahydrofolate. Glycine + Tetrahydrofolate + NAD+ <=> 5,10-Methylenetetrahydrofolate + Ammonia + CO2 + NADH + H+ (R01221, EC 1.4.1.27). Catalysed by glycine cleavage system P protein (glycine dehydrogenase) subunit 1: gcvPA; glycine cleavage system P protein (glycine dehydrogenase) subunit 2: gcvPB; dihydrolipoyl dehydrogenase: lpdA; glycine cleavage system T protein (aminomethyltransferase): gcvT; glycine cleavage system H protein: gcvH (AB3U99_18545).

Galactose degradation, Leloir pathway, galactose => alpha-D-glucose-1P (module M00632, complete in this genome)
1. D-Galactose <=> alpha-D-Galactose (R10619, EC 5.1.3.3). Catalysed by aldose 1-epimerase: AB3U99_08485, AB3U99_20495.
